Pathway: Degradation of aromatic compounds - Haloterrigena alkaliphila
KEGG pathway hakz01220
Organism: Haloterrigena alkaliphila (Prokaryotes > Archaea > Methanobacteriota > Haloterrigena)
Derived from the reference map by orthology, which does not show that the pathway is active here.
Class: Pathway map

Microorganisms are known to be capable of degrading diverse chemical substances including man-made chemicals in the environment that are mostly aromatic compounds. This diagram illustrates combination patterns of reaction modules for biodegradation of aromatic compounds, consisting of three main types of ring dihydroxylation modules, followed by meta- or ortho-cleavage modules, together with an optional preprocessing module for converting methyl group to carboxyl group on the aromatic ring.

## Reactions
* Catechol => 2-Hydroxymuconate semialdehyde. Catechol + Oxygen <=> 2-Hydroxymuconate semialdehyde (R00816, EC 1.13.11.2). Catalysed by catechol 2,3-dioxygenase: J0X25_05445.
* 2-Hydroxy-2,4-pentadienoate => 4-Hydroxy-2-oxopentanoate. 2-Hydroxy-2,4-pentadienoate + H2O <=> 4-Hydroxy-2-oxopentanoate (R02601, EC 4.2.1.80). Catalysed by 2-keto-4-pentenoate hydratase: J0X25_09365.
* 4-Methylcatechol => 2-Hydroxy-5-methyl-cis,cis-muconic semialdehyde. 4-Methylcatechol + Oxygen <=> 2-Hydroxy-5-methyl-cis,cis-muconic semialdehyde (R05295, EC 1.13.11.2). Catalysed by catechol 2,3-dioxygenase: J0X25_05445.
* trans-3-Hydroxycinnamate => trans-2,3-Dihydroxycinnamate. trans-3-Hydroxycinnamate + Oxygen + NADH + H+ <=> trans-2,3-Dihydroxycinnamate + H2O + NAD+ (R06787, EC 1.14.13.127). Catalysed by 3-(3-hydroxy-phenyl)propionate hydroxylase: J0X25_09665.
* 4-Methylbenzyl alcohol => p-Tolualdehyde. 4-Methylbenzyl alcohol + NAD+ <=> p-Tolualdehyde + NADH + H+ (R05282, EC 1.1.1.90). Catalysed by aryl-alcohol dehydrogenase: J0X25_04070.
* 2-Methylbenzyl alcohol => 2-Methylbenzaldehyde. 2-Methylbenzyl alcohol + NAD+ <=> 2-Methylbenzaldehyde + NADH + H+ (R05348, EC 1.1.1.90). Catalysed by aryl-alcohol dehydrogenase: J0X25_04070.
* 3-Methylbenzyl alcohol => 3-Methylbenzaldehyde. 3-Methylbenzyl alcohol + NAD+ <=> 3-Methylbenzaldehyde + NADH + H+ (R05347, EC 1.1.1.90). Catalysed by aryl-alcohol dehydrogenase: J0X25_04070.
* Benzyl alcohol => Benzaldehyde. Benzyl alcohol + NAD+ <=> Benzaldehyde + NADH + H+ (R01763, EC 1.1.1.90). Catalysed by aryl-alcohol dehydrogenase: J0X25_04070.
* 2,3-Dihydroxytoluene => 2-Hydroxy-6-keto-2,4-heptadienoate. 2,3-Dihydroxytoluene + Oxygen <=> 2-Hydroxy-6-keto-2,4-heptadienoate (R04089, EC 1.13.11.2). Catalysed by catechol 2,3-dioxygenase: J0X25_05445.
* 3-Vinylcatechol => 2-Hydroxy-6-oxoocta-2,4,7-trienoate. 3-Vinylcatechol + Oxygen <=> 2-Hydroxy-6-oxoocta-2,4,7-trienoate (R05404, EC 1.13.11.2). Catalysed by catechol 2,3-dioxygenase: J0X25_05445.
* 3-(3-Hydroxyphenyl)propanoic acid => 3-(2,3-Dihydroxyphenyl)propanoate. 3-(3-Hydroxyphenyl)propanoic acid + Oxygen + NADH + H+ <=> 3-(2,3-Dihydroxyphenyl)propanoate + H2O + NAD+ (R06786, EC 1.14.13.127). Catalysed by 3-(3-hydroxy-phenyl)propionate hydroxylase: J0X25_09665.
* 1-Hydroxymethylnaphthalene => 1-Naphthaldehyde. 1-Hydroxymethylnaphthalene + NAD+ <=> 1-Naphthaldehyde + NADH + H+ (R06917, EC 1.1.1.1). Catalysed by alcohol dehydrogenase: J0X25_01125, J0X25_02490, J0X25_07470, J0X25_18305.
* (2-Naphthyl)methanol => 2-Naphthaldehyde. (2-Naphthyl)methanol + NAD+ <=> 2-Naphthaldehyde + NADH + H+ (R06927, EC 1.1.1.1). Catalysed by alcohol dehydrogenase: J0X25_01125, J0X25_02490, J0X25_07470, J0X25_18305.
